AGORA 1.03 Clostridium botulinum F str. 230613: Peptide metabolism
Organism: Clostridium botulinum F str. 230613
18 reactions and 8 genes.

reaction | equation | compartment | EC | gene rule | PMID
ALAASP1c: Hydrolysis of L-alanyl-L-aspartate | L-alanyl-L-aspartate + H2O <=> L-alanine + L-aspartate(1-) | cytosol | - | ((g.3249.peg.3629 or g.3249.peg.3233)) or ((g.3249.peg.1744 or g.3249.peg.3607)) or ((g.3249.peg.623 or g.3249.peg.2136 or g.3249.peg.1952)) or ((g.3249.peg.3059)) | -
ALAGLN1c: Hydrolysis of L-alanyl-L-glutamine | L-alanyl-L-glutamine + H2O <=> L-alanine + L-glutamine | cytosol | - | ((g.3249.peg.3629 or g.3249.peg.3233)) or ((g.3249.peg.1744 or g.3249.peg.3607)) or ((g.3249.peg.1952 or g.3249.peg.2136 or g.3249.peg.623)) or ((g.3249.peg.3059)) | -
ALAGLU1c: Hydrolysis of L-alanyl-L-glutamate | L-alanyl-L-glutamate + H2O <=> L-alanine + L-glutamate(1-) | cytosol | - | ((g.3249.peg.3233 or g.3249.peg.3629)) or ((g.3249.peg.1744 or g.3249.peg.3607)) or ((g.3249.peg.1952 or g.3249.peg.2136 or g.3249.peg.623)) or ((g.3249.peg.3059)) | -
ALAGLY1c: Hydrolysis of L-alanylglycine | L-alanylglycine + H2O <=> L-alanine + Glycine | cytosol | - | ((g.3249.peg.3233 or g.3249.peg.3629)) or ((g.3249.peg.3607 or g.3249.peg.1744)) or ((g.3249.peg.2136 or g.3249.peg.1952 or g.3249.peg.623)) or ((g.3249.peg.3059)) | -
ALAHIS1c: Hydrolysis of L-alanyl-L-histidine | L-alanyl-L-histidine + H2O <=> L-alanine + L-histidine | cytosol | - | ((g.3249.peg.3233 or g.3249.peg.3629)) or ((g.3249.peg.1744 or g.3249.peg.3607)) or ((g.3249.peg.1952 or g.3249.peg.2136 or g.3249.peg.623)) or ((g.3249.peg.3059)) | -
ALALEU1c: Hydrolysis of L-alanyl-L-leucine | L-alanyl-L-leucine + H2O <=> L-alanine + L-leucine | cytosol | - | ((g.3249.peg.3233 or g.3249.peg.3629)) or ((g.3249.peg.3607 or g.3249.peg.1744)) or ((g.3249.peg.623 or g.3249.peg.2136 or g.3249.peg.1952)) or ((g.3249.peg.3059)) | -
ALATHR1c: Hydrolysis of L-alanyl-L-threonine | L-alanyl-L-threonine + H2O <=> L-alanine + L-threonine | cytosol | - | ((g.3249.peg.3233 or g.3249.peg.3629)) or ((g.3249.peg.1744 or g.3249.peg.3607)) or ((g.3249.peg.623 or g.3249.peg.1952 or g.3249.peg.2136)) or ((g.3249.peg.3059)) | -
METALA1c: Hydrolysis of L-methionyl-L-alanine | H2O + L-methionyl-L-alanine <=> L-alanine + L-methionine | cytosol | - | ((g.3249.peg.3233 or g.3249.peg.3629)) or ((g.3249.peg.1744 or g.3249.peg.3607)) or ((g.3249.peg.623 or g.3249.peg.2136 or g.3249.peg.1952)) or ((g.3249.peg.3059)) | -
GLYMET1c: Hydrolysis of Glycyl-L-methionine | Glycyl-L-methionine + H2O <=> Glycine + L-methionine | cytosol | - | ((g.3249.peg.3233 or g.3249.peg.3629)) or ((g.3249.peg.1744 or g.3249.peg.3607)) or ((g.3249.peg.623 or g.3249.peg.2136 or g.3249.peg.1952)) or ((g.3249.peg.3059)) | -
GLYASN1c: Hydrolysis of Glycyl-L-asparagine | Glycyl-L-asparagine + H2O <=> L-asparagine + Glycine | cytosol | - | ((g.3249.peg.3629 or g.3249.peg.3233)) or ((g.3249.peg.3607 or g.3249.peg.1744)) or ((g.3249.peg.2136 or g.3249.peg.1952 or g.3249.peg.623)) or ((g.3249.peg.3059)) | -
GLYASP1c: Hydrolysis of Glycyl-L-aspartate | Glycyl-L-aspartate + H2O <=> L-aspartate(1-) + Glycine | cytosol | - | ((g.3249.peg.3233 or g.3249.peg.3629)) or ((g.3249.peg.3607 or g.3249.peg.1744)) or ((g.3249.peg.1952 or g.3249.peg.2136 or g.3249.peg.623)) or ((g.3249.peg.3059)) | -
GLYGLN1c: Hydrolysis of Glycyl-L-glutamine | Glycyl-L-glutamine + H2O <=> L-glutamine + Glycine | cytosol | - | ((g.3249.peg.3233 or g.3249.peg.3629)) or ((g.3249.peg.3607 or g.3249.peg.1744)) or ((g.3249.peg.2136 or g.3249.peg.1952 or g.3249.peg.623)) or ((g.3249.peg.3059)) | -
GLYGLU1c: Hydrolysis of Glycyl-L-glutamate | Glycyl-L-glutamate + H2O <=> L-glutamate(1-) + Glycine | cytosol | - | ((g.3249.peg.3233 or g.3249.peg.3629)) or ((g.3249.peg.1744 or g.3249.peg.3607)) or ((g.3249.peg.2136 or g.3249.peg.1952 or g.3249.peg.623)) or ((g.3249.peg.3059)) | -
GLYLEUHYDROc: Hydrolysis of Glycylleucine | Glycylleucine + H2O <=> Glycine + L-leucine | cytosol | 3.4.11.2 | ((g.3249.peg.3629 or g.3249.peg.3233)) or ((g.3249.peg.1744 or g.3249.peg.3607)) or ((g.3249.peg.623 or g.3249.peg.2136 or g.3249.peg.1952)) or ((g.3249.peg.3059)) | -
GLYPHEHYc: Hydrolysis of Glycylphenylalanine | Glycylphenylalanine + H2O <=> Glycine + L-phenylalanine | cytosol | 3.4.11.2, 3.4.13 | ((g.3249.peg.3629 or g.3249.peg.3233)) or ((g.3249.peg.3607 or g.3249.peg.1744)) or ((g.3249.peg.623 or g.3249.peg.1952 or g.3249.peg.2136)) or ((g.3249.peg.3059)) | -
GLYPROPRO1c: Hydrolysis of Prolylglycine | Glycylproline + H2O <=> Glycine + L-proline | cytosol | 3.4.13.18 | ((g.3249.peg.3629 or g.3249.peg.3233)) or ((g.3249.peg.1744 or g.3249.peg.3607)) or ((g.3249.peg.2136 or g.3249.peg.1952 or g.3249.peg.623)) or ((g.3249.peg.3059)) | -
GLYTYR1c: Hydrolysis of Glycyl-L-tyrosine | Glycyl-L-tyrosine + H2O <=> Glycine + L-tyrosine | cytosol | - | ((g.3249.peg.3233 or g.3249.peg.3629)) or ((g.3249.peg.1744 or g.3249.peg.3607)) or ((g.3249.peg.623 or g.3249.peg.2136 or g.3249.peg.1952)) or ((g.3249.peg.3059)) | -
AMPTASEGC: Gly-Cys aminopeptidase | Gly-Cys + H2O => L-cysteine + Glycine | cytosol | - | ((g.3249.peg.3629 or g.3249.peg.3233)) or ((g.3249.peg.1744 or g.3249.peg.3607)) or ((g.3249.peg.1952 or g.3249.peg.2136 or g.3249.peg.623)) or ((g.3249.peg.3059)) | -